# Cardiolipin Biosynthesis CL(8:0/12:0/i-13:0/18:2(9Z,11Z)) (SMP0668344)

Organism: Rattus norvegicus
Category: Metabolite Pathway / Metabolic
Propagated by homology from SMP0227346

## Description
Cardiolipin (CL) is an important component of the inner mitochondrial membrane where it constitutes about 20% of the total lipid composition. It is essential for the optimal function of numerous enzymes that are involved in mitochondrial energy metabolism (Wikipedia). Cardiolipin biosynthesis occurs mainly in the mitochondria, but there also exists an alternative synthesis route for CDP-diacylglycerol that takes place in the endoplasmic reticulum. This second route may supplement this pathway. All membrane-localized enzymes are coloured dark green in the image. First, dihydroxyacetone phosphate (or glycerone phosphate) from glycolysis is used by the cytosolic enzyme glycerol-3-phosphate dehydrogenase [NAD(+)] to synthesize sn-glycerol 3-phosphate. Second, the mitochondrial outer membrane enzyme glycerol-3-phosphate acyltransferase esterifies an acyl-group to the sn-1 position of sn-glycerol 3-phosphate to form 1-acyl-sn-glycerol 3-phosphate (lysophosphatidic acid or LPA). Third, the enzyme 1-acyl-sn-glycerol-3-phosphate acyltransferase converts LPA into phosphatidic acid (PA or 1,2-diacyl-sn-glycerol 3-phosphate) by esterifying an acyl-group to the sn-2 position of the glycerol backbone. PA is then transferred to the inner mitochondrial membrane to continue cardiolipin synthesis. Fourth, magnesium-dependent phosphatidate cytidylyltransferase catalyzes the conversion of PA into CDP-diacylglycerol. Fifth, CDP-diacylglycerol--glycerol-3-phosphate 3-phosphatidyltransferase synthesizes phosphatidylglycerophosphate (PGP). Sixth, phosphatidylglycerophosphatase and protein-tyrosine phosphatase dephosphorylates PGP to form phosphatidylglycerol (PG). Last, cardiolipin synthase catalyzes the synthesis of cardiolipin by transferring a phosphatidyl group from a second CDP-diacylglycerol to PG. It requires a divalent metal cation cofactor.

## References
PMID 15057822, PMID 22673903, PMID 15489334, PMID 15632090